# Degradation of aromatic compounds - Pseudovibrio sp. FO-BEG1
KEGG pathway psf01220
Organism: Pseudovibrio sp. FO-BEG1 (Prokaryotes > Bacteria > Alphaproteobacteria > Pseudovibrio)
Derived from the reference map by orthology, which does not show that the pathway is active here.
Class: Pathway map

[Reactions]
* 2-Hydroxymuconate <=> gamma-Oxalocrotonate (R03966, EC 5.3.2.6). Catalysed by 4-oxalocrotonate tautomerase: PSE_p0026.
* Acetaldehyde => Acetyl-CoA. Acetaldehyde + CoA + NAD+ <=> Acetyl-CoA + NADH + H+ (R00228, EC 1.2.1.10). Catalysed by acetaldehyde dehydrogenase / alcohol dehydrogenase: adhE (PSE_1331).
* 2-Hydroxy-5-methyl-cis,cis-muconate <=> 2-Oxo-5-methyl-cis-muconate (R05389, EC 5.3.2.6). Catalysed by 4-oxalocrotonate tautomerase: PSE_p0026.
* trans-Cinnamate => cis-3-(3-Carboxyethenyl)-3,5-cyclohexadiene-1,2-diol. trans-Cinnamate + Oxygen + NADH + H+ <=> cis-3-(3-Carboxyethenyl)-3,5-cyclohexadiene-1,2-diol + NAD+ (R06783, EC 1.14.12.19). Catalysed by 3-phenylpropionate/trans-cinnamate dioxygenase ferredoxin reductase component: PSE_0031.
* trans-3-Hydroxycinnamate => trans-2,3-Dihydroxycinnamate. trans-3-Hydroxycinnamate + Oxygen + NADH + H+ <=> trans-2,3-Dihydroxycinnamate + H2O + NAD+ (R06787, EC 1.14.13.127). Catalysed by 3-(3-hydroxy-phenyl)propionate hydroxylase: PSE_p0359.
* Naphthalene => cis-1,2-Dihydronaphthalene-1,2-diol. Naphthalene + Oxygen + NADH + H+ <=> cis-1,2-Dihydronaphthalene-1,2-diol + NAD+ (R02968, EC 1.14.12.12). Catalysed by naphthalene 1,2-dioxygenase ferredoxin reductase component: PSE_0864.
* 2-Oxo-2,3-dihydrofuran-5-acetate => 3-Oxoadipate. 2-Oxo-2,3-dihydrofuran-5-acetate + H2O <=> 3-Oxoadipate (R02991, EC 3.1.1.24). Catalysed by 3-oxoadipate enol-lactonase / 4-carboxymuconolactone decarboxylase: pcaD (PSE_2278).
* 3,4-Dihydroxybenzoate => 3-Carboxy-cis,cis-muconate. 3,4-Dihydroxybenzoate + Oxygen <=> 3-Carboxy-cis,cis-muconate (R01631, EC 1.13.11.3). Catalysed by protocatechuate 3,4-dioxygenase, alpha subunit: pcaG (PSE_2280); protocatechuate 3,4-dioxygenase, beta subunit: pcaH (PSE_2279).
* 3-Carboxy-cis,cis-muconate => 2-Carboxy-2,5-dihydro-5-oxofuran-2-acetate. 2-Carboxy-2,5-dihydro-5-oxofuran-2-acetate <=> 3-Carboxy-cis,cis-muconate (R03307, EC 5.5.1.2). Catalysed by 3-carboxy-cis,cis-muconate cycloisomerase: pcaB (PSE_2284).
* 2-Carboxy-2,5-dihydro-5-oxofuran-2-acetate => 2-Oxo-2,3-dihydrofuran-5-acetate. 2-Carboxy-2,5-dihydro-5-oxofuran-2-acetate <=> 2-Oxo-2,3-dihydrofuran-5-acetate + CO2 (R03470, EC 4.1.1.44). Catalysed by 4-carboxymuconolactone decarboxylase: pcaC (PSE_1913), pcaC (PSE_3252); 3-oxoadipate enol-lactonase / 4-carboxymuconolactone decarboxylase: pcaD.
* 4-Hydroxybenzoate => 3,4-Dihydroxybenzoate. 4-Hydroxybenzoate + Oxygen + NADPH + H+ <=> 3,4-Dihydroxybenzoate + NADP+ + H2O (R01298, EC 1.14.13.2). Catalysed by p-hydroxybenzoate 3-monooxygenase: pobA (PSE_2272).
* Phenol => 4-Hydroxybenzoate. 4-Hydroxybenzoate <=> Phenol + CO2 (R01238, EC 4.1.1.61). Catalysed by flavin prenyltransferase: PSE_0815.
* 6-Hydroxyhexanoic acid => Adipate semialdehyde. 6-Hydroxyhexanoic acid + NADP+ <=> Adipate semialdehyde + NADPH + H+ (R05231, EC 1.1.1.2). Catalysed by alcohol dehydrogenase (NADP+): PSE_5041.
* 3-(3-Hydroxyphenyl)propanoic acid => 3-(2,3-Dihydroxyphenyl)propanoate. 3-(3-Hydroxyphenyl)propanoic acid + Oxygen + NADH + H+ <=> 3-(2,3-Dihydroxyphenyl)propanoate + H2O + NAD+ (R06786, EC 1.14.13.127). Catalysed by 3-(3-hydroxy-phenyl)propionate hydroxylase: PSE_p0359.
* Phenylpropanoate => cis-3-(Carboxy-ethyl)-3,5-cyclo-hexadiene-1,2-diol. Phenylpropanoate + Oxygen + NADH + H+ <=> cis-3-(Carboxy-ethyl)-3,5-cyclo-hexadiene-1,2-diol + NAD+ (R06782, EC 1.14.12.19). Catalysed by 3-phenylpropionate/trans-cinnamate dioxygenase ferredoxin reductase component: PSE_0031.
* 1-Methylnaphthalene => cis-1,2-Dihydroxy-1,2-dihydro-8-methylnaphthalene. 1-Methylnaphthalene + Oxygen + NADH + H+ <=> cis-1,2-Dihydroxy-1,2-dihydro-8-methylnaphthalene + NAD+ (R06909, EC 1.14.12.12). Catalysed by naphthalene 1,2-dioxygenase ferredoxin reductase component: PSE_0864.
* 1-Hydroxymethylnaphthalene => 1-Naphthaldehyde. 1-Hydroxymethylnaphthalene + NAD+ <=> 1-Naphthaldehyde + NADH + H+ (R06917, EC 1.1.1.1). Catalysed by S-(hydroxymethyl)glutathione dehydrogenase / alcohol dehydrogenase: PSE_p0014; acetaldehyde dehydrogenase / alcohol dehydrogenase: adhE; alcohol dehydrogenase, propanol-preferring: PSE_2890, PSE_3166.
* (2-Naphthyl)methanol => 2-Naphthaldehyde. (2-Naphthyl)methanol + NAD+ <=> 2-Naphthaldehyde + NADH + H+ (R06927, EC 1.1.1.1). Catalysed by S-(hydroxymethyl)glutathione dehydrogenase / alcohol dehydrogenase: PSE_p0014; acetaldehyde dehydrogenase / alcohol dehydrogenase: adhE; alcohol dehydrogenase, propanol-preferring: PSE_2890, PSE_3166.
* Nitrobenzene => Catechol. Nitrobenzene + Oxygen + NADH + H+ <=> Catechol + Nitrite + NAD+ (R07706, EC 1.14.12.23). Catalysed by naphthalene 1,2-dioxygenase ferredoxin reductase component: PSE_0864.
* 2,4-Dinitrotoluene => 4-Methyl-5-nitrocatechol. 2,4-Dinitrotoluene + NADH + Oxygen + H+ <=> 4-Methyl-5-nitrocatechol + NAD+ + Nitrite (R09233, EC 1.14.12.24). Catalysed by naphthalene 1,2-dioxygenase ferredoxin reductase component: PSE_0864.
